De Novo Triacylglycerol Biosynthesis TG(a-21:0/i-15:0/10:0) (SMP0038474, PW039378)

Organism: Homo sapiens
Category: Metabolic

Reactions
1. NADH + Dihydroxyacetone phosphate + Hydrogen Ion => NAD + Glycerol 3-phosphate; enzyme: Glycerol-3-phosphate dehydrogenase [NAD(+)], cytoplasmic (GPD1)
2. Anteisoheneicosanoyl-CoA + Glycerol 3-phosphate => Coenzyme A + LPA(a-21:0/0:0); enzyme: Glycerol-3-phosphate acyltransferase 1, mitochondrial (GPAM)
3. Isopentadecanoyl-CoA + LPA(a-21:0/0:0) => Coenzyme A + PA(a-21:0/i-15:0); enzyme: 1-acyl-sn-glycerol-3-phosphate acyltransferase alpha (AGPAT1)
4. PA(a-21:0/i-15:0) + Water => DG(a-21:0/i-15:0/0:0) + Phosphate; enzyme: Phosphatidate phosphatase LPIN1 (LPIN1)
5. DG(a-21:0/i-15:0/0:0) + Decanoyl-CoA => Coenzyme A + TG(a-21:0/i-15:0/10:0); enzyme: Diacylglycerol O-acyltransferase 1 (DGAT1)

Linked pathways
Glycolysis via Dihydroxyacetone phosphate

Proteins
Glycerol-3-phosphate acyltransferase 1, mitochondrial (GPAM, Q9HCL2); Glycerol-3-phosphate dehydrogenase [NAD(+)], cytoplasmic (GPD1, P21695); 1-acyl-sn-glycerol-3-phosphate acyltransferase alpha (AGPAT1, Q99943); Diacylglycerol O-acyltransferase 1 (DGAT1, O75907); Phosphatidate phosphatase LPIN1 (LPIN1, Q14693)

Metabolites
Anteisoheneicosanoyl-CoA; Coenzyme A; DG(a-21:0/i-15:0/0:0); Decanoyl-CoA; Dihydroxyacetone phosphate; Glycerol 3-phosphate; Hydrogen Ion; Isopentadecanoyl-CoA; LPA(a-21:0/0:0); NAD; NADH; PA(a-21:0/i-15:0); Phosphate; TG(a-21:0/i-15:0/10:0); Water

Summary
A triglyceride (TG, triacylglycerol, TAG, or triacylglyceride) is an ester derived from glycerol and three fatty acids. Triglycerides are the main constituents of body fat in humans and other animals, as well as vegetable fat. They are also present in the blood to enable the bidirectional transference of adipose fat and blood glucose from the liver, and are a major component of human skin oils. (Wikipedia) De novo biosynthesis of triglycerides is also known as the phosphatidic acid pathway, and it is mainly associated with the liver and adipose tissue. All membrane-localized enzymes are coloured dark green in the image. First, dihydroxyacetone phosphate (or glycerone phosphate) from glycolysis is used by the cytosolic enzyme glycerol-3-phosphate dehydrogenase [NAD(+)] to synthesize sn-glycerol 3-phosphate. Second, the mitochondrial outer membrane enzyme glycerol-3-phosphate acyltransferase esterifies an acyl-group to the sn-1 position of sn-glycerol 3-phosphate to form 1-acyl-sn-glycerol 3-phosphate (lysophosphatidic acid or LPA). The next three steps are localized to the endoplasmic reticulum membrane. The enzyme 1-acyl-sn-glycerol-3-phosphate acyltransferase converts LPA into phosphatidic acid (1,2-diacyl-sn-glycerol 3-phosphate) by esterifying an acyl-group to the sn-2 position of the glycerol backbone. Next, magnesium-dependent phosphatidate phosphatase catalyzes the conversion of phosphatidic acid into diacylglycerol. Last, the enzyme diacylglycerol O-acyltransferase synthesizes triacylglycerol from diacylglycerol and a fatty acyl-CoA.

References
PMID 18238778, PMID 21873652, PMID 16214399, PMID 8944226, PMID 24549054, PMID 7772607, PMID 14702039, PMID 17974005